Shewanella_baltica_S14_bc11_testmultiplegenomes (TheMEMOLab/SalmonMicrobialGenomeAtlas_SMGA): Terpenoid backbone biosynthesis
Organism: Shewanella baltica
13 reactions and 8 genes.

reaction | equation | compartment | EC | gene rule | PMID
DXPS: 1-deoxy-D-xylulose 5-phosphate synthase | Glyceraldehyde 3-phosphate + proton + Pyruvate → Carbon dioxide + 1-deoxy-D-xylulose 5-phosphate | cytosol | 2.2.1.7 | Shewanella_baltica_S14_bc11__testmultiplegenomes.RAST.CDS.1319 | -
DXPRIr: 1-deoxy-D-xylulose reductoisomerase, reversible | 1-deoxy-D-xylulose 5-phosphate + proton + Nicotinamide adenine dinucleotide phosphate - reduced ⇌ 2-C-methyl-D-erythritol 4-phosphate + Nicotinamide adenine dinucleotide phosphate | cytosol | - | Shewanella_baltica_S14_bc11__testmultiplegenomes.RAST.CDS.3065 | -
MEPCT: 2-C-methyl-D-erythritol 4-phosphate cytidylyltransferase | 2-C-methyl-D-erythritol 4-phosphate + CTP + proton → 4-(cytidine 5-diphospho)-2-C-methyl-D-erythritol + Diphosphate | cytosol | 2.7.7.60 | Shewanella_baltica_S14_bc11__testmultiplegenomes.RAST.CDS.1193 | -
CDPMEK: 4-(cytidine 5-diphospho)-2-C-methyl-D-erythritol kinase | 4-(cytidine 5-diphospho)-2-C-methyl-D-erythritol + ATP → 2-phospho-4-(cytidine 5-diphospho)-2-C-methyl-D-erythritol + ADP + proton | cytosol | 2.7.1.148 | Shewanella_baltica_S14_bc11__testmultiplegenomes.RAST.CDS.773 | -
MECDPS: 2-C-methyl-D-erythritol 2,4-cyclodiphosphate synthase | 2-phospho-4-(cytidine 5-diphospho)-2-C-methyl-D-erythritol → 2-C-methyl-D-erythritol 2,4-cyclodiphosphate + CMP | cytosol | 4.6.1.12 | Shewanella_baltica_S14_bc11__testmultiplegenomes.RAST.CDS.1194 | -
MECDPDH2: 2C-methyl-D-erythritol 2,4 cyclodiphosphate dehydratase | 2-C-methyl-D-erythritol 2,4-cyclodiphosphate + Nicotinamide adenine dinucleotide - reduced → 1-hydroxy-2-methyl-2-(E)-butenyl 4-diphosphate + Water + Nicotinamide adenine dinucleotide | cytosol | - | - | -
DMPPS: 1-hydroxy-2-methyl-2-(E)-butenyl 4-diphosphate reductase (dmpp) | 1-hydroxy-2-methyl-2-(E)-butenyl 4-diphosphate + proton + Nicotinamide adenine dinucleotide - reduced → Dimethylallyl diphosphate + Water + Nicotinamide adenine dinucleotide | cytosol | 1.17.1.2 | Shewanella_baltica_S14_bc11__testmultiplegenomes.RAST.CDS.3435 | -
IPDPS2: isopentenyl-diphosphateNAD(P)+ oxidoreductase | 1-hydroxy-2-methyl-2-(E)-butenyl 4-diphosphate + proton + Nicotinamide adenine dinucleotide phosphate - reduced → Water + Isopentenyl diphosphate + Nicotinamide adenine dinucleotide phosphate | cytosol | - | Shewanella_baltica_S14_bc11__testmultiplegenomes.RAST.CDS.3435 | -
GGTT: geranylgeranyltranstransferase | 2-trans,6-trans,10-trans-geranylgeranyl diphosphate(3-) + Isopentenyl diphosphate → all-trans-Pentaprenyl diphosphate + Diphosphate | cytosol | 2.5.1.81 | Shewanella_baltica_S14_bc11__testmultiplegenomes.RAST.CDS.3528 | -
PPTT: trans-pentaprenyltranstransferase | Isopentenyl diphosphate + all-trans-Pentaprenyl diphosphate → all-trans-Hexaprenyl diphosphate + Diphosphate | cytosol | 2.5.1.- | Shewanella_baltica_S14_bc11__testmultiplegenomes.RAST.CDS.3528 | -
HEXTT: trans-hexaprenyltranstransferase | all-trans-Hexaprenyl diphosphate + Isopentenyl diphosphate → all-trans-Heptaprenyl diphosphate + Diphosphate | cytosol | 2.5.1.- | Shewanella_baltica_S14_bc11__testmultiplegenomes.RAST.CDS.3528 | -
IPDPUPT: di-trans,poly-cis-Decaprenyl-diphosphate:isopentenyl-diphosphate | 7 Isopentenyl diphosphate + trans,trans,cis-Geranylgeranyl diphosphate → 7 Diphosphate + Undecaprenyl diphosphate | cytosol | - | - | -
SDPNPT: solanesyl-diphosphate:4-hydroxybenzoate nonaprenyltransferase | 4-hydroxybenzoate + all-trans-Nonaprenyl diphosphate; solanesyl diphosphate ⇌ Nonaprenyl-4-hydroxybenzoate + Diphosphate | cytosol | - | Shewanella_baltica_S14_bc11__testmultiplegenomes.RAST.CDS.479 | -

Genes: Shewanella_baltica_S14_bc11__testmultiplegenomes.RAST.CDS.773, Shewanella_baltica_S14_bc11__testmultiplegenomes.RAST.CDS.3435, Shewanella_baltica_S14_bc11__testmultiplegenomes.RAST.CDS.3065, Shewanella_baltica_S14_bc11__testmultiplegenomes.RAST.CDS.1319, Shewanella_baltica_S14_bc11__testmultiplegenomes.RAST.CDS.3528, Shewanella_baltica_S14_bc11__testmultiplegenomes.RAST.CDS.1194, Shewanella_baltica_S14_bc11__testmultiplegenomes.RAST.CDS.1193, Shewanella_baltica_S14_bc11__testmultiplegenomes.RAST.CDS.479